Glycine, serine and threonine metabolism in an organism or community that the file does not name
Subsystem of Model Exported from COBRA Toolbox (emilpaulitz/PCM), a genome-scale metabolic model of an organism or community that the file does not name. It holds 20 reactions and 28 genes.

- Adenosine 5-triphosphate + Aspartate → Adenosine 5-diphosphate + Aspartyl-4-phosphate in the chloroplast. ATP:L-aspartate 4-phosphotransferase (EC 2.7.2.4), encoded by LOC117919964 or LOC117930862 or lcl_NC_048448.1_prot_XP_034675986.1_2927.
- NADP+ + Orthophosphate + Aspartate 4-semialdehyde ⇌ NADPH + H+, proton + Aspartyl-4-phosphate in the chloroplast. L-Aspartate-4-semialdehyde:NADP+ oxidoreductase (phosphorylating) (EC 1.2.1.11), encoded by LOC117924137.
- NAD+ + 3-Phosphoglycerate ⇌ NADH + H+, proton + 3-Phosphohydroxypyruvate in the chloroplast. 3-Phospho-D-glycerate:NAD+ 2-oxidoreductase (EC 1.1.1.95), encoded by LOC117906119 or LOC117911364 or lcl_NC_048433.1_prot_XP_034681601.1_922 or lcl_NC_048439.1_prot_XP_034696232.1_1340 or lcl_NC_048448.1_prot_XP_034674965.1_1103.
- NAD+ + Homoserine ⇌ NADH + H+, proton + Aspartate 4-semialdehyde in the chloroplast. L-Homoserine:NAD+ oxidoreductase (EC 1.1.1.3), encoded by lcl_NC_048448.1_prot_XP_034675986.1_2927.
- NADP+ + Homoserine ⇌ NADPH + H+, proton + Aspartate 4-semialdehyde in the chloroplast. L-homoserine:NADP+ oxidoreductase (EC 1.1.1.3), encoded by lcl_NC_048448.1_prot_XP_034675986.1_2927.
- H2O, water + NAD+ + Betaine aldehyde ⇌ NADH + 2 H+, proton + Betaine in the chloroplast. p-cumic alcohol:NAD+ oxidoreductase (EC 1.2.1.8), encoded by lcl_NC_048447.1_prot_XP_034673032.1_547. Imported from aragem model, gpr from Uniprot
- H2O, water + O2, oxygen + H+, proton + Aminoacetone → Ammonia + Hydrogen peroxide + Methylglyoxal in the chloroplast. aminoacetone:oxygen oxidoreductase(deaminating) (EC 1.4.3.21, 1.4.3.4), encoded by lcl_NC_048431.1_prot_XP_034685518.1_131 or rbcL_GeneID:38346177_ribulose. Evidence and GPR from Uniprot or BRENDA
- Pyruvate + Serine + H+, proton ⇌ L-Alanine + Hydroxypyruvate in the chloroplast. L-serine:pyruvate aminotransferase (EC 2.6.1.51), encoded by Potri.001G253300 or Potri.009G047700. Evidence and GPR from Uniprot or BRENDA
- NAD+ + Glycerate ⇌ NADH + Hydroxypyruvate in the chloroplast. D-glycerate:NAD+ 2-oxidoreductase (EC 1.1.1.26, 1.1.1.29, 1.1.1.81), no gene assigned. Imported from aragem model, gpr from Uniprot
- alpha-Ketoglutarate, 2-Oxoglutarate + O-Phosphoserine ⇌ Glutamate + 3-Phosphohydroxypyruvate in the chloroplast. 3-Phosphoserine:2-oxoglutarate aminotransferase (EC 2.6.1.52), encoded by LOC117913155 or lcl_NC_048434.1_prot_XP_034683989.1_1876.
- 2-Phosphoglycerate ⇌ 3-Phosphoglycerate in the chloroplast. D-phosphoglycerate 2,3-phosphomutase (EC 5.4.2.11, 5.4.2.12), encoded by LOC117905335.
- Adenosine 5-triphosphate + Homoserine → Adenosine 5-diphosphate + H+, proton + O-Phosphohomoserine in the chloroplast. H-Ser kinase (EC 2.7.1.39), no gene assigned. KEGG R01771.
- H2O, water + O-Phosphohomoserine → Orthophosphate + L-Threonine in the chloroplast. O-phospho-L-homoserine phosphate-lyase (adding water;L-threonine-forming) (EC 4.2.3.1), encoded by LOC117913081 or LOC117925059 or lcl_NC_048434.1_prot_XP_034683879.1_824.
- L-Threonine → Ammonia + 2-Oxobutanoate in the chloroplast. L-threonine ammonia-lyase (2-oxobutanoate-forming) (EC 4.3.1.19), encoded by LOC117920782.
- L-Threonine ⇌ Glycine + Acetaldehyde in the chloroplast. L-threonine acetaldehyde-lyase (glycine-forming) (EC 4.1.2.48, 4.1.2.5), encoded by Potri.013G046400 or Potri.019G018500. Evidence and GPR from Uniprot or BRENDA
- Serine → Ammonia + Pyruvate in the chloroplast. L-serine ammonia-lyase (EC 4.3.1.19, 4.3.1.17), encoded by LOC117920782.
- H2O, water + O-Phosphoserine → Orthophosphate + Serine in the chloroplast. O-phospho-L-serine phosphohydrolase (EC 3.1.3.3), encoded by LOC117934455.
- Serine + Indoleglycerol phosphate → H2O, water + L-Tryptophan + 2 H+, proton + Glyceraldehyde 3-phosphate in the chloroplast. L-serine hydro-lyase [adding 1-C-(indol-3-yl)glycerol 3-phosphate; L-tryptophan and glyceraldehyde-3-phosphate-forming] (EC 4.2.1.20), encoded by (At3g54640 and lcl_NC_048449.1_prot_XP_034679455.1_705) or (At3g54640 and lcl_NC_048449.1_prot_XP_034679455.1_705).
- H2O, water + NADP+ + Betaine aldehyde → NADPH + 2 H+, proton + Betaine in the chloroplast. p-cumic alcohol:NADP+ oxidoreductase (EC 1.2.1.8), encoded by lcl_NC_048447.1_prot_XP_034673032.1_547. Imported from aragem model, gpr from Uniprot
- Serine + Homocysteine ⇌ H2O, water + Cystathionine in the chloroplast. L-serine hydro-lyase (adding homocysteine; L-cystathionine-forming) (EC 4.2.1.22), encoded by lcl_NC_048435.1_prot_XP_034685913.1_2011 or lcl_NC_048438.1_prot_XP_034694298.1_1700. Evidence and GPR from Uniprot or BRENDA

Genes: LOC117920782, LOC117919964, LOC117930862, lcl_NC_048448.1_prot_XP_034675986.1_2927, LOC117934455, LOC117913081, LOC117925059, lcl_NC_048434.1_prot_XP_034683879.1_824, LOC117906119, LOC117911364, lcl_NC_048433.1_prot_XP_034681601.1_922, lcl_NC_048439.1_prot_XP_034696232.1_1340, lcl_NC_048448.1_prot_XP_034674965.1_1103, LOC117905335, LOC117924137, At3g54640, lcl_NC_048449.1_prot_XP_034679455.1_705, LOC117913155, lcl_NC_048434.1_prot_XP_034683989.1_1876, lcl_NC_048447.1_prot_XP_034673032.1_547, lcl_NC_048431.1_prot_XP_034685518.1_131, rbcL_GeneID:38346177_ribulose, lcl_NC_048435.1_prot_XP_034685913.1_2011, lcl_NC_048438.1_prot_XP_034694298.1_1700, Potri.001G253300, Potri.009G047700, Potri.013G046400, Potri.019G018500